Model Exported from COBRA Toolbox (emilpaulitz/PCM): Plastoquinone biosynthesis
Organism: an organism or community that the file does not name
10 reactions and 6 genes.

reaction | equation | compartment | EC | gene rule | PMID
R00734_EXP_1: L-tyrosine:2-oxoglutarate aminotransferase | alpha-Ketoglutarate, 2-Oxoglutarate + H+, proton + L-Tyrosine -> Glutamate + 3-(4-Hydroxyphenyl)pyruvate | chloroplast | - | ATZin9_1G63880 | -
R00734_REV_EXP_1: L-tyrosine:2-oxoglutarate aminotransferase (reversible) | Glutamate + 3-(4-Hydroxyphenyl)pyruvate -> alpha-Ketoglutarate, 2-Oxoglutarate + H+, proton + L-Tyrosine | chloroplast | - | ATZin9_1G63880 | -
R00734_EXP_2: L-tyrosine:2-oxoglutarate aminotransferase | alpha-Ketoglutarate, 2-Oxoglutarate + H+, proton + L-Tyrosine -> Glutamate + 3-(4-Hydroxyphenyl)pyruvate | chloroplast | - | ATZin9_2G23190 | -
R00734_REV_EXP_2: L-tyrosine:2-oxoglutarate aminotransferase (reversible) | Glutamate + 3-(4-Hydroxyphenyl)pyruvate -> alpha-Ketoglutarate, 2-Oxoglutarate + H+, proton + L-Tyrosine | chloroplast | - | ATZin9_2G23190 | -
R00734_EXP_3: L-tyrosine:2-oxoglutarate aminotransferase | alpha-Ketoglutarate, 2-Oxoglutarate + H+, proton + L-Tyrosine -> Glutamate + 3-(4-Hydroxyphenyl)pyruvate | chloroplast | - | ATZin9_4G39400 | -
R00734_REV_EXP_3: L-tyrosine:2-oxoglutarate aminotransferase (reversible) | Glutamate + 3-(4-Hydroxyphenyl)pyruvate -> alpha-Ketoglutarate, 2-Oxoglutarate + H+, proton + L-Tyrosine | chloroplast | - | ATZin9_4G39400 | -
R08782_REV: all-trans-nonaprenyl-diphosphate:homogentisate nonaprenyltransferase (decarboxylating); 2.5.1.117 (reversible) | Diphosphate, Pyrophosphate + 3 H+, proton + 2-Methyl-6-solanyl-1,4-benzoquinol + CO2, carbon dioxide -> Homogentisate + all-trans-Nonaprenyl diphosphate | chloroplast | - | ATZin9_3G20760 | -
R08782: all-trans-nonaprenyl-diphosphate:homogentisate nonaprenyltransferase (decarboxylating); 2.5.1.117 | Homogentisate + all-trans-Nonaprenyl diphosphate -> Diphosphate, Pyrophosphate + 3 H+, proton + 2-Methyl-6-solanyl-1,4-benzoquinol + CO2, carbon dioxide | chloroplast | - | ATZin9_3G20760 | -
R10709: S-adenosyl-L-methionine:2-methyl-6-solanyl-1,4-benzoquinol C3-methyltransferase | 2-Methyl-6-solanyl-1,4-benzoquinol + S-Adenosylmethionine -> H+, proton + Plastoquinol-9 + Adenosylhomocysteine | chloroplast | - | ATZin9_3G58090 | -
R02521: 4-hydroxyphenylpyruvate:oxygen oxidoreductase (hydroxylating,decarboxylating); 1.13.11.27 | O2, oxygen + 3-(4-Hydroxyphenyl)pyruvate -> Homogentisate + CO2, carbon dioxide | chloroplast | - | At1g06570 | -

Genes: ATZin9_1G63880, ATZin9_2G23190, ATZin9_4G39400, At1g06570, ATZin9_3G20760, ATZin9_3G58090